# Ubiquinone and other terpenoid-quinone biosynthesis - Listeria monocytogenes WSLC1042 (serotype 4b)
KEGG pathway lmox00130
Organism: Listeria monocytogenes WSLC1042 (serotype 4b) (Prokaryotes > Bacteria > Bacilli > Listeria)
Projected from a reference pathway through KEGG orthologs, so not all of it need apply to this organism.
Class: Metabolism > Metabolism of cofactors and vitamins

Ubiquinone (UQ), also called coenzyme Q, and plastoquinone (PQ) are electron carriers in oxidative phosphorylation and photosynthesis, respectively. The quinoid nucleus of ubiquinone is derived from the shikimate pathway; 4-hydroxybenzoate is directly formed from chorismate in bacteria, while it can be formed from either chorismate or tyrosine in yeast. The following biosynthesis of terpenoid moiety involves reactions of prenylation, decarboxylation, and three hydroxylations alternating with three methylations. The order of these reactions are somewhat different between bacteria and yeast. Phylloquinone (vitamin K1), menaquinone (vitamin K2), and tocopherol (vitamin E) are fat-soluble vitamins. Phylloquinone is a compound present in all photosynthetic plants serving as a cofactor for photosystem I-mediated electron transport. Menaquinone is an obligatory component of the electron-transfer pathway in bacteria.

Menaquinone biosynthesis, chorismate (+ polyprenyl-PP) => menaquinol (module M00116, complete in this genome)
(1) Chorismate <=> Isochorismate (R01717, EC 5.4.4.2). Catalysed by menaquinone-specific isochorismate synthase: AX24_05950.
(2) Isochorismate => 2-Succinyl-5-enolpyruvyl-6-hydroxy-3-cyclohexene-1-carboxylate. Isochorismate + 2-Oxoglutarate <=> 2-Succinyl-5-enolpyruvyl-6-hydroxy-3-cyclohexene-1-carboxylate + CO2 (R08165, EC 2.2.1.9). Catalysed by 2-succinyl-5-enolpyruvyl-6-hydroxy-3-cyclohexene-1-carboxylate synthase: AX24_05945.
(3) 2-Succinyl-5-enolpyruvyl-6-hydroxy-3-cyclohexene-1-carboxylate => (1R,6R)-6-Hydroxy-2-succinylcyclohexa-2,4-diene-1-carboxylate. 2-Succinyl-5-enolpyruvyl-6-hydroxy-3-cyclohexene-1-carboxylate <=> (1R,6R)-6-Hydroxy-2-succinylcyclohexa-2,4-diene-1-carboxylate + Pyruvate (R08166, EC 4.2.99.20). Catalysed by 2-succinyl-6-hydroxy-2,4-cyclohexadiene-1-carboxylate synthase: AX24_05940.
(4) (1R,6R)-6-Hydroxy-2-succinylcyclohexa-2,4-diene-1-carboxylate => 2-Succinylbenzoate. 2-Succinylbenzoate + H2O <=> (1R,6R)-6-Hydroxy-2-succinylcyclohexa-2,4-diene-1-carboxylate (R04031, EC 4.2.1.113). Catalysed by o-succinylbenzoate synthase: AX24_10540.
(5) 2-Succinylbenzoate => 2-Succinylbenzoyl-CoA. ATP + 2-Succinylbenzoate + CoA <=> AMP + Diphosphate + 2-Succinylbenzoyl-CoA (R04030, EC 6.2.1.26). Catalysed by o-succinylbenzoate---CoA ligase: AX24_05930.
(6) 2-Succinylbenzoyl-CoA <=> 1,4-Dihydroxy-2-naphthoyl-CoA. 2-Succinylbenzoyl-CoA <=> 1,4-Dihydroxy-2-naphthoyl-CoA + H2O (R07263, EC 4.1.3.36). Catalysed by naphthoate synthase: AX24_05935.
(7) 1,4-Dihydroxy-2-naphthoyl-CoA => 1,4-Dihydroxy-2-naphthoate. 1,4-Dihydroxy-2-naphthoyl-CoA + H2O <=> 1,4-Dihydroxy-2-naphthoate + CoA (R07262, EC 3.1.2.28). Catalysed by 1,4-dihydroxy-2-naphthoyl-CoA hydrolase: AX24_09830.
(8) 1,4-Dihydroxy-2-naphthoate + all-trans-Polyprenyl diphosphate => Demethylmenaquinol. all-trans-Polyprenyl diphosphate + 1,4-Dihydroxy-2-naphthoate <=> Demethylmenaquinol + Diphosphate + CO2 (R10757, EC 2.5.1.74). Catalysed by 1,4-dihydroxy-2-naphthoate polyprenyltransferase: AX24_05955.
(9) Demethylmenaquinol => Menaquinol. Demethylmenaquinol + S-Adenosyl-L-methionine <=> Menaquinol + S-Adenosyl-L-homocysteine (R09736, EC 2.1.1.163). Catalysed by demethylmenaquinone methyltransferase / 2-methoxy-6-polyprenyl-1,4-benzoquinol methylase: AX24_07430.

Further reactions
* 2-Methoxy-6-all-trans-polyprenyl-1,4-benzoquinol => 5-Methoxy-2-methyl-3-(all-trans-polyprenyl)benzene-1,4-diol. S-Adenosyl-L-methionine + 2-Methoxy-6-all-trans-polyprenyl-1,4-benzoquinol <=> S-Adenosyl-L-homocysteine + 5-Methoxy-2-methyl-3-(all-trans-polyprenyl)benzene-1,4-diol (R09737, EC 2.1.1.201). Catalysed by demethylmenaquinone methyltransferase / 2-methoxy-6-polyprenyl-1,4-benzoquinol methylase: AX24_07430.
* Phylloquinone => Phylloquinol. Phylloquinone + NADH + H+ <=> Phylloquinol + NAD+ (R03816, EC 1.6.5.2). Catalysed by NAD(P)H dehydrogenase (quinone): AX24_06705; NAD(P)H dehydrogenase (quinone): AX24_15110.
* Menaquinone => Menaquinol. Menaquinone + H+ + NADH <=> Menaquinol + NAD+ (R02964, EC 1.6.5.2). Catalysed by NAD(P)H dehydrogenase (quinone): AX24_06705; NAD(P)H dehydrogenase (quinone): AX24_15110.
* 2-Polyprenyl-6-methoxy-1,4-benzoquinone + S-Adenosyl-L-methionine <=> 2-Polyprenyl-3-methyl-6-methoxy-1,4-benzoquinone + S-Adenosyl-L-homocysteine (R08774). Catalysed by demethylmenaquinone methyltransferase / 2-methoxy-6-polyprenyl-1,4-benzoquinol methylase: AX24_07430.

Compounds on the reference map, across all species
L-Tyrosine; 4-Hydroxybenzoate; p-Coumaroyl-CoA; Chorismate; Geranyl diphosphate; Geranylgeranyl diphosphate; Ubiquinol; Ubiquinone; trans-Cinnamate; Homogentisate; 4-Coumarate; Menaquinone; Isochorismate; 3-(4-Hydroxyphenyl)pyruvate; Phylloquinone; alpha-Tocopherol; gamma-Tocopherol; 2-Succinylbenzoate; 4-Hydroxybenzoyl-CoA; 2-Succinylbenzoyl-CoA; Phylloquinol; 1,4-Dihydroxy-2-naphthoate; (R)-3-(4-Hydroxyphenyl)lactate; 4-(beta-D-Glucosyloxy)benzoate; all-trans-Nonaprenyl diphosphate; Phytyl diphosphate; 2-Polyprenylphenol; (1R,6R)-6-Hydroxy-2-succinylcyclohexa-2,4-diene-1-carboxylate; Menaquinol; all-trans-Polyprenyl diphosphate; 4-Hydroxy-3-polyprenylbenzoate; Vitamin K1 epoxide; Spirodilactone; Geranylhydroquinone; 2-Phytyl-1,4-naphthoquinone; delta-Tocopherol; beta-Tocopherol; alpha-Tocotrienol; beta-Tocotrienol; gamma-Tocotrienol; delta-Tocotrienol; 1,4-Dihydroxy-2-naphthoyl-CoA; 2-Methyl-6-phytylquinol; 2,3-Dimethyl-5-phytylquinol; 2-Succinyl-5-enolpyruvyl-6-hydroxy-3-cyclohexene-1-carboxylate; Plastoquinol-9; Futalosine; Dehypoxanthine futalosine; Cyclic dehypoxanthine futalosine; 1,4-Dihydroxy-6-naphthoate; Shikonin; 2-Polyprenyl-6-hydroxyphenol; 2-Polyprenyl-6-methoxyphenol; 3,4-Dihydroxy-5-polyprenylbenzoate; 3-Methoxy-4-hydroxy-5-polyprenylbenzoate; 2-Polyprenyl-3-methyl-6-methoxy-1,4-benzoquinone; 2-Polyprenyl-3-methyl-5-hydroxy-6-methoxy-1,4-benzoquinone; 2-Methyl-6-solanyl-1,4-benzoquinol; Geranyl-hydroxybenzoate; 3''-Hydroxy-geranylhydroquinone; Deoxyshikonin; Dihydroechinofuran; Dihydroshikonofuran; Demethylmenaquinol; 2-Methoxy-6-all-trans-polyprenyl-1,4-benzoquinol; 5-Methoxy-2-methyl-3-(all-trans-polyprenyl)benzene-1,4-diol; 2,3-Epoxymenaquinone; 6-Geranylgeranyl-2-methylbenzene-1,4-diol; 6-Geranylgeranyl-2,3-dimethylbenzene-1,4-diol; 3-[(1-Carboxyvinyl)oxy]benzoate; 6-Amino-6-deoxyfutalosine; Demethylphylloquinol; 3-Demethylubiquinol; 2-Carboxy-1,4-naphthoquinone

Modules complete in this genome
* Menaquinone biosynthesis, chorismate (+ polyprenyl-PP) => menaquinol (M00116)

Related pathways
* Oxidative phosphorylation; Phenylalanine, tyrosine and tryptophan biosynthesis; Terpenoid backbone biosynthesis
